One subsystem of 1841867.273 (emmamglass/ProbioticsAndWomensHealth), a genome-scale metabolic model of Merdimmobilis hominis: 7 reactions and 14 genes.
The model file names no subsystems; reactions are grouped by the subsystem or pathway that their identifiers have in BiGG, VMH, KEGG or MetaCyc, so a group may be only a fragment of its pathway.
Identifiers like saga:M5M_01750 are KEGG genes, often of other species, which seem to stand in for this genome's matching genes.

1. Glyoxalase Ii, EC 3.1.2.6
   (R)-S-Lactoylglutathione + H2O <=> GSH + D-Lactate + H+  (cytosol)
   Genes: saga:M5M_01750 or cea:Z664_01845 or spoa:EQM13_07390 or crs:FQB35_10115

2. (R)-S-Lactoylglutathione methylglyoxal-lyase (isomerizing), EC 4.4.1.5
   (R)-S-Lactoylglutathione <=> 2-Oxopropanal + GSH  (cytosol)
   Genes: efc:EFAU004_01644 or agc:BSY240_3537 or rgn:RGna_16045 or cpor:BED41_12395

3. D-Lactate Dehydrogenase, EC 1.1.1.28
   NAD + D-Lactate <=> NADH + Pyruvate + H+  (cytosol)
   Genes: cac:CA_C2691

4. Pyruvate Formate Lyase, EC 2.3.1.54
   CoA + Pyruvate <=> Formate + Acetyl-CoA  (cytosol)
   Genes: hao:PCC7418_0534 or csci:HDCHBGLK_03450

5. 'malic' enzyme, EC 1.1.1.38, 1.1.1.39
   L-Malate + NAD <=> NADH + CO2 + Pyruvate  (cytosol)
   Genes: arf:AR1Y2_0453

6. Ppdk, EC 2.7.9.1
   ATP + Phosphate + Pyruvate => PPi + AMP + Phosphoenolpyruvate + 2 H+  (cytosol)
   Genes: ccel:CCDG5_1456

7. NTP:pyruvate O2-phosphotransferase, EC 2.7.1.40
   NTP + Pyruvate <=> NDP + Phosphoenolpyruvate + H+  (cytosol)
   Genes: capr:EQM14_07490

Subsystem: Pyruvate metabolism